793_or_mb1_mdr_rdr_dp_mb2_lib_bz_fix (JorgeAEP/JorgeEspejel_MasterThesis): Transport, Inner Membrane (part 2 of 2)
Organism: an organism or community that the file does not name
271 reactions and 307 genes.
The model file names no subsystems; reactions are grouped by the subsystem or pathway that their identifiers have in BiGG, VMH, KEGG or MetaCyc, so a group may be only a fragment of its pathway.

- ATP [cytosol] + H2O [cytosol] + L-Methionine [periplasm] => ADP [cytosol] + H+ [cytosol] + L-Methionine [cytosol] + Phosphate [cytosol]. L-methionine transport via ABC system (periplasm), encoded by COIDJP_05686 or (COIDJP_05151 and COIDJP_05152 and COIDJP_05153) or (COIDJP_05286 and COIDJP_05287 and COIDJP_05288) or (COIDJP_00047 and COIDJP_00048 and COIDJP_00049 and COIDJP_00050).
- ATP [cytosol] + H2O [cytosol] + Methanesulfonate [periplasm] => ADP [cytosol] + H+ [cytosol] + Methanesulfonate [cytosol] + Phosphate [cytosol]. Methanesulfonate transport via ABC system (periplasm), encoded by COIDJP_05175 or (COIDJP_05217 and COIDJP_06112) or (COIDJP_05132 and COIDJP_05133 and COIDJP_05134) or (COIDJP_05606 and COIDJP_05608 and COIDJP_05609).
- M-Xylene [periplasm] <=> M-Xylene [cytosol]. Passive diffusion, no gene assigned.
- H+ [periplasm] + Nicotinate [periplasm] => H+ [cytosol] + Nicotinate [cytosol]. Nicotinic acid transport via proton symport  periplasm, encoded by COIDJP_02633.
- H+ [periplasm] + Ammonium [cytosol] => H+ [cytosol] + Ammonium [periplasm]. Ammonia transport out via proton antiport, encoded by COIDJP_04896.
- H+ [periplasm] + Potassium [periplasm] + Nickel [cytosol] => H+ [cytosol] + Potassium [cytosol] + Nickel [periplasm]. Nickel transport out via antiport (periplasm), encoded by COIDJP_01022 or (COIDJP_01015 and COIDJP_04185).
- NMN [periplasm] => NMN [cytosol]. NMN permease (periplasm), encoded by COIDJP_02568.
- ATP [cytosol] + H2O [cytosol] + Nitrate [periplasm] => ADP [cytosol] + H+ [cytosol] + Nitrate [cytosol] + Phosphate [cytosol]. Nitrate transport via ABC system (periplasm) (EC 3.6.3.26), encoded by (COIDJP_00826 and COIDJP_05218) or (COIDJP_00826 and COIDJP_06112) or (COIDJP_00826 and COIDJP_05218 and COIDJP_06110) or (COIDJP_00826 and COIDJP_05218 and COIDJP_06111) or (COIDJP_00826 and COIDJP_06110 and COIDJP_06112) or (COIDJP_00826 and COIDJP_06111 and COIDJP_06112) or (COIDJP_02766 and COIDJP_02767 and COIDJP_02768) or (COIDJP_00826 and COIDJP_05218 and COIDJP_06110 and COIDJP_06111) or (COIDJP_00826 and COIDJP_06110 and COIDJP_06111 and COIDJP_06112).
- H+ [periplasm] + Nitrate [periplasm] => H+ [cytosol] + Nitrate [cytosol]. Nitrate transport in via proton symport (periplasm), encoded by COIDJP_00824 or COIDJP_06324.
- 2 H+ [periplasm] + Oxaloacetate [periplasm] => 2 H+ [cytosol] + Oxaloacetate [cytosol]. Oxaloacetate transport via proton symport 2 H  periplasm, encoded by COIDJP_00412 or COIDJP_02186.
- 2 H+ [periplasm] + Orotate [periplasm] => 2 H+ [cytosol] + Orotate [cytosol]. Orotate transport via proton symport (2 H) (periplasm), encoded by COIDJP_02186 or COIDJP_06163.
- Formate [cytosol] + Oxalate [periplasm] <=> Formate [periplasm] + Oxalate [cytosol]. Oxalate:Formate antiporter (periplasm), encoded by COIDJP_05045.
- ATP [cytosol] + H2O [cytosol] + 1,2-didodecanoyl-sn-glycerol 3-phosphate [cytosol] => ADP [cytosol] + H+ [cytosol] + 1,2-didodecanoyl-sn-glycerol 3-phosphate [periplasm] + Phosphate [cytosol]. Phosphatidate transport via ABC system (n-C12:0, periplasm), encoded by COIDJP_00878 or COIDJP_02954 or COIDJP_04864.
- ATP [cytosol] + H2O [cytosol] + 1,2-ditetradecanoyl-sn-glycerol 3-phosphate [cytosol] => ADP [cytosol] + H+ [cytosol] + 1,2-ditetradecanoyl-sn-glycerol 3-phosphate [periplasm] + Phosphate [cytosol]. Phosphatidate transport via ABC system (n-C14:0, periplasm), encoded by COIDJP_00878 or COIDJP_02954.
- ATP [cytosol] + H2O [cytosol] + 1,2-ditetradec-7-enoyl-sn-glycerol 3-phosphate [cytosol] => ADP [cytosol] + H+ [cytosol] + 1,2-ditetradec-7-enoyl-sn-glycerol 3-phosphate [periplasm] + Phosphate [cytosol]. Phosphatidate transport via ABC system (n-C14:1, periplasm), encoded by COIDJP_00878 or COIDJP_02954.
- ATP [cytosol] + H2O [cytosol] + 1,2-dihexadecanoyl-sn-glycerol 3-phosphate [cytosol] => ADP [cytosol] + H+ [cytosol] + 1,2-dihexadecanoyl-sn-glycerol 3-phosphate [periplasm] + Phosphate [cytosol]. Phosphatidate transport via ABC system (n-C16:0, periplasm), encoded by COIDJP_00878 or COIDJP_02954 or COIDJP_04864.
- ATP [cytosol] + H2O [cytosol] + 1,2-dihexadec-9-enoyl-sn-glycerol 3-phosphate [cytosol] => ADP [cytosol] + H+ [cytosol] + 1,2-dihexadec-9-enoyl-sn-glycerol 3-phosphate [periplasm] + Phosphate [cytosol]. Phosphatidate transport via ABC system (n-C16:1, periplasm), encoded by COIDJP_00878 or COIDJP_02954 or COIDJP_04864.
- ATP [cytosol] + H2O [cytosol] + 1,2-dioctadecanoyl-sn-glycerol 3-phosphate [cytosol] => ADP [cytosol] + H+ [cytosol] + 1,2-dioctadecanoyl-sn-glycerol 3-phosphate [periplasm] + Phosphate [cytosol]. Phosphatidate transport via ABC system (n-C18:0, periplasm), encoded by COIDJP_00878 or COIDJP_02954 or COIDJP_04864.
- ATP [cytosol] + H2O [cytosol] + 1,2-dioctadec-11-enoyl-sn-glycerol 3-phosphate [cytosol] => ADP [cytosol] + H+ [cytosol] + 1,2-dioctadec-11-enoyl-sn-glycerol 3-phosphate [periplasm] + Phosphate [cytosol]. Phosphatidate transport via ABC system (n-C18:1, periplasm), encoded by COIDJP_00878 or COIDJP_02954 or COIDJP_04864.
- Sodium [periplasm] + Phenylacetic acid [periplasm] <=> Sodium [cytosol] + Phenylacetic acid [cytosol]. Phenylacetic acid transport via sodium symport MSF, encoded by COIDJP_03417.
- ATP [cytosol] + H2O [cytosol] + Phosphatidylethanolamine (dihexadecanoyl, n-C16:0) [cytosol] => ADP [cytosol] + H+ [cytosol] + Phosphatidylethanolamine (dihexadecanoyl, n-C16:0) [periplasm] + Phosphate [cytosol]. Phosphatidylethanolamine transport via ABC system (n-C16:0, periplasm), encoded by COIDJP_00878 or COIDJP_02954 or COIDJP_04864.
- ATP [cytosol] + H2O [cytosol] + Phosphatidylethanolamine (dihexadec-9enoyl, n-C16:1) [cytosol] => ADP [cytosol] + H+ [cytosol] + Phosphatidylethanolamine (dihexadec-9enoyl, n-C16:1) [periplasm] + Phosphate [cytosol]. Phosphatidylethanolamine transport via ABC system (n-C16:1, periplasm), encoded by COIDJP_00878 or COIDJP_02954 or COIDJP_04864.
- ATP [cytosol] + H2O [cytosol] + Phosphatidylethanolamine (dioctadecanoyl, n-C18:0) [cytosol] => ADP [cytosol] + H+ [cytosol] + Phosphatidylethanolamine (dioctadecanoyl, n-C18:0) [periplasm] + Phosphate [cytosol]. Phosphatidylethanolamine transport via ABC system (n-C18:0, periplasm), encoded by COIDJP_00878 or COIDJP_02954 or COIDJP_04864.
- ATP [cytosol] + H2O [cytosol] + Phosphatidylethanolamine (dioctadec-11-enoyl, n-C18:1) [cytosol] => ADP [cytosol] + H+ [cytosol] + Phosphatidylethanolamine (dioctadec-11-enoyl, n-C18:1) [periplasm] + Phosphate [cytosol]. Phosphatidylethanolamine transport via ABC system (n-C18:1, periplasm), encoded by COIDJP_00878 or COIDJP_02954 or COIDJP_04864.
- ATP [cytosol] + H2O [cytosol] + Phosphatidylglycerol (didodecanoyl, n-C12:0) [cytosol] => ADP [cytosol] + H+ [cytosol] + Phosphatidylglycerol (didodecanoyl, n-C12:0) [periplasm] + Phosphate [cytosol]. Phosphatidylglycerol transport via ABC system (n-C12:0, periplasm), encoded by COIDJP_00878 or COIDJP_02954 or COIDJP_04864.
- ATP [cytosol] + H2O [cytosol] + Phosphatidylglycerol (ditetradecanoyl, n-C14:0) [cytosol] => ADP [cytosol] + H+ [cytosol] + Phosphatidylglycerol (ditetradecanoyl, n-C14:0) [periplasm] + Phosphate [cytosol]. Phosphatidylglycerol transport via ABC system (n-C14:0, periplasm), encoded by COIDJP_00878 or COIDJP_02954 or COIDJP_04864.
- ATP [cytosol] + H2O [cytosol] + Phosphatidylglycerol (ditetradec-7-enoyl, n-C14:1) [cytosol] => ADP [cytosol] + H+ [cytosol] + Phosphatidylglycerol (ditetradec-7-enoyl, n-C14:1) [periplasm] + Phosphate [cytosol]. Phosphatidylglycerol transport via ABC system (n-C14:1, periplasm), encoded by COIDJP_00878 or COIDJP_02954 or COIDJP_04864.
- ATP [cytosol] + H2O [cytosol] + Phosphatidylglycerol (dihexadecanoyl, n-C16:0) [cytosol] => ADP [cytosol] + H+ [cytosol] + Phosphatidylglycerol (dihexadecanoyl, n-C16:0) [periplasm] + Phosphate [cytosol]. Phosphatidylglycerol transport via ABC system (n-C16:0, periplasm), encoded by COIDJP_00878 or COIDJP_02954 or COIDJP_04864.
- ATP [cytosol] + H2O [cytosol] + Phosphatidylglycerol (dihexadec-9-enoyl, n-C16:1) [cytosol] => ADP [cytosol] + H+ [cytosol] + Phosphatidylglycerol (dihexadec-9-enoyl, n-C16:1) [periplasm] + Phosphate [cytosol]. Phosphatidylglycerol transport via ABC system (n-C16:1, periplasm), encoded by COIDJP_00878 or COIDJP_02954 or COIDJP_04864.
- ATP [cytosol] + H2O [cytosol] + Phosphatidylglycerol (dioctadecanoyl, n-C18:0) [cytosol] => ADP [cytosol] + H+ [cytosol] + Phosphatidylglycerol (dioctadecanoyl, n-C18:0) [periplasm] + Phosphate [cytosol]. Phosphatidylglycerol transport via ABC system (n-C18:0, periplasm), encoded by COIDJP_00878 or COIDJP_02954 or COIDJP_04864.
- ATP [cytosol] + H2O [cytosol] + Phosphatidylglycerol (dioctadec-11-enoyl, n-C18:1) [cytosol] => ADP [cytosol] + H+ [cytosol] + Phosphatidylglycerol (dioctadec-11-enoyl, n-C18:1) [periplasm] + Phosphate [cytosol]. Phosphatidylglycerol transport via ABC system (n-C18:1, periplasm), encoded by COIDJP_00878 or COIDJP_02954 or COIDJP_04864.
- ATP [cytosol] + H2O [cytosol] + Phosphatidylglycerophosphate (didodecanoyl, n-C12:0) [cytosol] => ADP [cytosol] + H+ [cytosol] + Phosphatidylglycerophosphate (didodecanoyl, n-C12:0) [periplasm] + Phosphate [cytosol]. Phosphatidylglycerophosphate transport via ABC system (n-C12:0, periplasm), encoded by COIDJP_00878 or COIDJP_02954 or COIDJP_04864.
- ATP [cytosol] + H2O [cytosol] + Phosphatidylglycerophosphate (ditetradecanoyl, n-C14:0) [cytosol] => ADP [cytosol] + H+ [cytosol] + Phosphatidylglycerophosphate (ditetradecanoyl, n-C14:0) [periplasm] + Phosphate [cytosol]. Phosphatidylglycerophosphate transport via ABC system (n-C14:0, periplasm), encoded by COIDJP_00878 or COIDJP_02954 or COIDJP_04864.
- ATP [cytosol] + H2O [cytosol] + Phosphatidylglycerophosphate (ditetradec-7-enoyl, n-C14:1) [cytosol] => ADP [cytosol] + H+ [cytosol] + Phosphatidylglycerophosphate (ditetradec-7-enoyl, n-C14:1) [periplasm] + Phosphate [cytosol]. Phosphatidylglycerophosphate transport via ABC system (n-C14:1, periplasm), encoded by COIDJP_00878 or COIDJP_02954 or COIDJP_04864.
- ATP [cytosol] + H2O [cytosol] + Phosphatidylglycerophosphate (dihexadecanoyl, n-C16:0) [cytosol] => ADP [cytosol] + H+ [cytosol] + Phosphatidylglycerophosphate (dihexadecanoyl, n-C16:0) [periplasm] + Phosphate [cytosol]. Phosphatidylglycerophosphate transport via ABC system (n-C16:0, periplasm), encoded by COIDJP_00878 or COIDJP_02954 or COIDJP_04864.
- ATP [cytosol] + H2O [cytosol] + Phosphatidylglycerophosphate (dihexadec-9-enoyl, n-C16:1) [cytosol] => ADP [cytosol] + H+ [cytosol] + Phosphatidylglycerophosphate (dihexadec-9-enoyl, n-C16:1) [periplasm] + Phosphate [cytosol]. Phosphatidylglycerophosphate transport via ABC system (n-C16:1, periplasm), encoded by COIDJP_00878 or COIDJP_02954 or COIDJP_04864.
- ATP [cytosol] + H2O [cytosol] + Phosphatidylglycerophosphate (dioctadecanoyl, n-C18:0) [cytosol] => ADP [cytosol] + H+ [cytosol] + Phosphatidylglycerophosphate (dioctadecanoyl, n-C18:0) [periplasm] + Phosphate [cytosol]. Phosphatidylglycerophosphate transport via ABC system (n-C18:0, periplasm), encoded by COIDJP_00878 or COIDJP_02954 or COIDJP_04864.
- ATP [cytosol] + H2O [cytosol] + Phosphatidylglycerophosphate (dioctadec-11-enoyl, n-C18:1) [cytosol] => ADP [cytosol] + H+ [cytosol] + Phosphatidylglycerophosphate (dioctadec-11-enoyl, n-C18:1) [periplasm] + Phosphate [cytosol]. Phosphatidylglycerophosphate transport via ABC system (n-C18:1, periplasm), encoded by COIDJP_00878 or COIDJP_02954 or COIDJP_04864.
- H+ [periplasm] + L-Phenylalanine [periplasm] => H+ [cytosol] + L-Phenylalanine [cytosol]. L-phenylalanine reversible transport via proton symport (periplasm), encoded by COIDJP_03764 or COIDJP_03766.
- 3 Sodium [periplasm] + Phosphate [periplasm] => 3 Sodium [cytosol] + Phosphate [cytosol]. Phosphate transport in via three Na+ symporter (periplasm), encoded by COIDJP_05316.
- Sodium [periplasm] + (R)-Pantothenate [periplasm] => Sodium [cytosol] + (R)-Pantothenate [cytosol]. Pantothenate sodium symporter (periplasm), encoded by COIDJP_03806.
- H+ [periplasm] + Propionate (n-C3:0) [periplasm] => H+ [cytosol] + Propionate (n-C3:0) [cytosol]. H+/Propionate symporter (periplasm), no gene assigned.
- H+ [periplasm] + 1-Propanol [periplasm] => H+ [cytosol] + 1-Propanol [cytosol]. Propanol transport in via proton symport (periplasm), no gene assigned.
- ATP [cytosol] + H2O [cytosol] + L-Prolinylglycine [periplasm] => ADP [cytosol] + H+ [cytosol] + Phosphate [cytosol] + L-Prolinylglycine [cytosol]. L-Prolinylglycine (Pro-Gly) transport via ABC system (periplasm), encoded by (COIDJP_04338 and COIDJP_04339) or (COIDJP_04338 and COIDJP_04341 and COIDJP_06301) or (COIDJP_04338 and COIDJP_04339 and COIDJP_04340 and COIDJP_04341) or (COIDJP_04338 and COIDJP_04340 and COIDJP_04341 and COIDJP_06301) or (COIDJP_04524 and COIDJP_04528 and COIDJP_04529 and COIDJP_04530 and COIDJP_04531) or (COIDJP_04525 and COIDJP_04528 and COIDJP_04529 and COIDJP_04530 and COIDJP_04531) or (COIDJP_04527 and COIDJP_04528 and COIDJP_04529 and COIDJP_04530 and COIDJP_04531).
- ATP [cytosol] + H2O [cytosol] + L-Proline [periplasm] => ADP [cytosol] + H+ [cytosol] + Phosphate [cytosol] + L-Proline [cytosol]. L-proline transport via ABC system (periplasm), encoded by COIDJP_02092 or (COIDJP_01610 and COIDJP_05514) or (COIDJP_02370 and COIDJP_02372 and COIDJP_02373) or (COIDJP_04534 and COIDJP_04535 and COIDJP_04537) or (COIDJP_04535 and COIDJP_04536 and COIDJP_04537) or (COIDJP_00047 and COIDJP_00048 and COIDJP_00049 and COIDJP_00050).
- H+ [periplasm] + L-Proline [periplasm] => H+ [cytosol] + L-Proline [cytosol]. L-proline reversible transport via proton symport (periplasm), encoded by COIDJP_01843 or COIDJP_02232 or COIDJP_04250 or COIDJP_04998 or COIDJP_05439.
- Sodium [periplasm] + L-Proline [periplasm] => Sodium [cytosol] + L-Proline [cytosol]. Na+/Proline-L symporter (periplasm), encoded by COIDJP_04890.
- ATP [cytosol] + H2O [cytosol] + Putrescine [periplasm] => ADP [cytosol] + H+ [cytosol] + Phosphate [cytosol] + Putrescine [cytosol]. Putrescine transport via ABC system (periplasm) (EC 3.6.3.31), encoded by COIDJP_00158 or (COIDJP_02749 and COIDJP_04218) or (COIDJP_02749 and COIDJP_04218 and COIDJP_04221) or (COIDJP_01700 and COIDJP_02751 and COIDJP_06320 and COIDJP_06321) or (COIDJP_01702 and COIDJP_01703 and COIDJP_02752 and COIDJP_06320) or (COIDJP_01703 and COIDJP_02750 and COIDJP_02751 and COIDJP_03075) or (COIDJP_01703 and COIDJP_02751 and COIDJP_03075 and COIDJP_06320) or (COIDJP_01703 and COIDJP_03075 and COIDJP_06319 and COIDJP_06320) or (COIDJP_02071 and COIDJP_05619 and COIDJP_05620 and COIDJP_05621) or (COIDJP_02490 and COIDJP_05619 and COIDJP_05620 and COIDJP_05621) or (COIDJP_02749 and COIDJP_04218 and COIDJP_04220 and COIDJP_04221) or (COIDJP_05424 and COIDJP_05619 and COIDJP_05620 and COIDJP_05621) or (COIDJP_05617 and COIDJP_05619 and COIDJP_05620 and COIDJP_05621) or (COIDJP_05618 and COIDJP_05619 and COIDJP_05620 and COIDJP_05621) or (COIDJP_05902 and COIDJP_05903 and COIDJP_05904 and COIDJP_05905).
- Ornithine [cytosol] + Putrescine [periplasm] <=> Ornithine [periplasm] + Putrescine [cytosol]. Putrescine/ornithine antiporter (periplasm), encoded by COIDJP_01582.
- L-Arginine [periplasm] + Ornithine [cytosol] <=> L-Arginine [cytosol] + Ornithine [periplasm]. Arginine/ornithine antiporter (periplasm), encoded by COIDJP_00236 or COIDJP_00237.
- L-Arginine [cytosol] + H+ [periplasm] => L-Arginine [periplasm] + H+ [cytosol]. L-arginine transport out via proton antiport (cytoplasm to periplasm), encoded by COIDJP_00139.
- L-Arginine [periplasm] + ATP [cytosol] + H2O [cytosol] => ADP [cytosol] + L-Arginine [cytosol] + H+ [cytosol] + Phosphate [cytosol]. L-arginine transport via ABC system (periplasm) (EC 3.6.3.21), encoded by COIDJP_03524 or (COIDJP_01146 and COIDJP_01252) or (COIDJP_01726 and COIDJP_03524) or (COIDJP_02911 and COIDJP_02964 and COIDJP_02965) or (COIDJP_00047 and COIDJP_00048 and COIDJP_00049 and COIDJP_00050) or (COIDJP_00331 and COIDJP_00332 and COIDJP_00333 and COIDJP_00334) or (COIDJP_02963 and COIDJP_02964 and COIDJP_02965 and COIDJP_02966).
- L-Arginine [periplasm] + H+ [periplasm] => L-Arginine [cytosol] + H+ [cytosol]. L lysine transport in via proton symport  periplasm, encoded by COIDJP_02082.
- ATP [cytosol] + H2O [cytosol] + Ornithine [periplasm] => ADP [cytosol] + H+ [cytosol] + Ornithine [cytosol] + Phosphate [cytosol]. Ornithine transport via ABC system (periplasm) (EC 3.6.3.21), encoded by (COIDJP_02911 and COIDJP_02964 and COIDJP_02965) or (COIDJP_00331 and COIDJP_00332 and COIDJP_00333 and COIDJP_00334) or (COIDJP_02963 and COIDJP_02964 and COIDJP_02965 and COIDJP_02966) or (COIDJP_05079 and COIDJP_05080 and COIDJP_05081 and COIDJP_05082).
- H+ [periplasm] + Putrescine [periplasm] => H+ [cytosol] + Putrescine [cytosol]. Putrescine transport in via proton symport, encoded by COIDJP_01582 or COIDJP_04223 or COIDJP_04242.
- Sodium [periplasm] + Pyruvate [periplasm] => Sodium [cytosol] + Pyruvate [cytosol]. Pyruvate transport via sodium symport, no gene assigned.
- P-methyltoluene [periplasm] => P-methyltoluene [cytosol]. P methyltoluene passive diffusion, no gene assigned.
- H+ [periplasm] + Quinate [periplasm] => H+ [cytosol] + Quinate [cytosol]. Quinateproton symport transport, encoded by COIDJP_01843.
- ATP [cytosol] + H2O [cytosol] + D-Ribose [periplasm] => ADP [cytosol] + H+ [cytosol] + Phosphate [cytosol] + D-Ribose [cytosol]. D-ribose transport via ABC system (periplasm) (EC 3.6.3.17), encoded by COIDJP_01405 or COIDJP_04671 or (COIDJP_01406 and COIDJP_01407) or (COIDJP_02734 and COIDJP_04672) or (COIDJP_01405 and COIDJP_01406 and COIDJP_01407) or (COIDJP_01406 and COIDJP_01407 and COIDJP_01410) or (COIDJP_02734 and COIDJP_04671 and COIDJP_04672) or (COIDJP_01105 and COIDJP_01106 and COIDJP_01107 and COIDJP_01110).
- ATP [cytosol] + H2O [cytosol] + Salmochelin-S4 [cytosol] => ADP [cytosol] + H+ [cytosol] + Phosphate [cytosol] + Salmochelin-S4 [periplasm]. Salmochelin S4 transport via ABC system periplasm, encoded by COIDJP_05223.
- ATP [cytosol] + H2O [cytosol] + Sulfite [periplasm] => ADP [cytosol] + H+ [cytosol] + Phosphate [cytosol] + Sulfite [cytosol]. Sulfite transport via ABC system (periplasm), encoded by COIDJP_06289 or (COIDJP_03673 and COIDJP_05182 and COIDJP_05183 and COIDJP_05184) or (COIDJP_05182 and COIDJP_05183 and COIDJP_05184 and COIDJP_05185).
- Phosphoenolpyruvate [cytosol] + Sucrose [periplasm] => Pyruvate [cytosol] + Sucrose 6-phosphate [cytosol]. Sucrose transport via PEP:Pyr  (periplasm), encoded by COIDJP_04492 and COIDJP_05644.
- ATP [cytosol] + H2O [cytosol] + Sulfoacetate [periplasm] => ADP [cytosol] + H+ [cytosol] + Phosphate [cytosol] + Sulfoacetate [cytosol]. Sulfoacetate transport via ABC system (periplasm), encoded by COIDJP_05175 or (COIDJP_05217 and COIDJP_06112) or (COIDJP_05132 and COIDJP_05133 and COIDJP_05134) or (COIDJP_05606 and COIDJP_05608 and COIDJP_05609).
- Trans 4 Hydroxycinnamate [periplasm] <=> Trans 4 Hydroxycinnamate [cytosol]. T4HCINNM transport via diffusion  periplasm, no gene assigned.
- D-tartrate [periplasm] <=> D-tartrate [cytosol]. D Tartrate facilitated transport periplasm, encoded by COIDJP_00286.
- ATP [cytosol] + H2O [cytosol] + Taurine [periplasm] => ADP [cytosol] + H+ [cytosol] + Phosphate [cytosol] + Taurine [cytosol]. Taurine transport via ABC system (periplasm) (EC 3.6.3.36), encoded by COIDJP_05601 or (COIDJP_05217 and COIDJP_05601) or (COIDJP_05217 and COIDJP_06112) or (COIDJP_05132 and COIDJP_05133 and COIDJP_05134) or (COIDJP_05606 and COIDJP_05608 and COIDJP_05609).
- Thiocyanate [periplasm] <=> Thiocyanate [cytosol]. Thiocyanate transport via diffusion  periplasm to periplasm, spontaneous (no gene).
- H+ [periplasm] + Thymine [periplasm] => H+ [cytosol] + Thymine [cytosol]. Thymine transport out via proton antiport  periplasm, encoded by COIDJP_01892.
- 2 4 6 Trinitrotoluene [periplasm] => 2 4 6 Trinitrotoluene [cytosol]. Trinitrotoluene transport via diffusion  periplasm to cytosol  irreversible, no gene assigned.
- H+ [periplasm] + Toluene [periplasm] => H+ [cytosol] + Toluene [cytosol]. Toluene transport in via proton symport, no gene assigned.
- Phosphoenolpyruvate [cytosol] + Trehalose [periplasm] => Pyruvate [cytosol] + Alpha,alpha'-Trehalose 6-phosphate [cytosol]. Trehalose transport via PEP:Pyr PTS (periplasm) (EC 2.7.1.69), encoded by COIDJP_04492 or (COIDJP_04492 and COIDJP_05644).
- H+ [periplasm] + L-Tryptophan [periplasm] => H+ [cytosol] + L-Tryptophan [cytosol]. L-tryptophan reversible transport via proton symport (periplasm), encoded by COIDJP_03764.
- H+ [periplasm] + Tetracycline [periplasm] => H+ [cytosol] + Tetracycline [cytosol]. Tetracycline transport, no gene assigned.
- H+ [periplasm] + L-Tyrosine [periplasm] => H+ [cytosol] + L-Tyrosine [cytosol]. L-tyrosine reversible transport via proton symport (periplasm), encoded by COIDJP_03764 or COIDJP_03766.
- H+ [periplasm] + Uracil [periplasm] => H+ [cytosol] + Uracil [cytosol]. Uracil transport in via proton symport (periplasm), encoded by COIDJP_00729 or COIDJP_00993 or COIDJP_02056 or COIDJP_06347.
- 2 H+ [periplasm] + Urea [periplasm] => 2 H+ [cytosol] + Urea [cytosol]. Urea reversible transport via proton symport  2 H, encoded by COIDJP_03671.
- Urea [periplasm] <=> Urea [cytosol]. Urea transport via facilitate diffusion (periplasm), encoded by COIDJP_00093.
- H+ [periplasm] + Vanillate [periplasm] => H+ [cytosol] + Vanillate [cytosol]. Vanillateproton symport transport, encoded by COIDJP_04933.
- H+ [periplasm] + Xanthine [periplasm] => H+ [cytosol] + Xanthine [cytosol]. Xanthine transport in via proton symport (periplasm), encoded by COIDJP_00729 or COIDJP_00993 or COIDJP_02056 or COIDJP_06347.
- H+ [periplasm] + Potassium [periplasm] + Zinc [cytosol] => H+ [cytosol] + Potassium [cytosol] + Zinc [periplasm]. Zinc transport out via antiport (periplasm), encoded by COIDJP_01022 or (COIDJP_01015 and COIDJP_04185).
- 4-Hydroxybenzoate [cytosol] + H+ [periplasm] => 4-Hydroxybenzoate [periplasm] + H+ [cytosol]. 4-hydroxybenzoate transport out via antiporter, encoded by COIDJP_05203 and COIDJP_05205.
- 4-Hydroxybenzoate [periplasm] + H+ [periplasm] => 4-Hydroxybenzoate [cytosol] + H+ [cytosol]. UHBZ1t LPAREN pp RPAREN, encoded by COIDJP_03987.
- L-Arabinose [periplasm] + ATP [cytosol] + H2O [cytosol] => ADP [cytosol] + L-Arabinose [cytosol] + H+ [cytosol] + Phosphate [cytosol]. L-arabinose transport via ABC system (periplasm) (EC 3.6.3.17), encoded by COIDJP_00524 and COIDJP_00525 and COIDJP_00526.
- L-Arabinose [cytosol] + H+ [periplasm] => L-Arabinose [periplasm] + H+ [cytosol]. L-arabinose transport via proton antiport (periplasm), encoded by COIDJP_03971 or COIDJP_05753 or COIDJP_05996.
- ATP [cytosol] + Choline [periplasm] + H2O [cytosol] => ADP [cytosol] + Choline [cytosol] + H+ [cytosol] + Phosphate [cytosol]. Choline transport via ABC system (periplasm), encoded by (COIDJP_04534 and COIDJP_04535 and COIDJP_04537) or (COIDJP_04535 and COIDJP_04536 and COIDJP_04537) or (COIDJP_05784 and COIDJP_05785 and COIDJP_05786).
- Choline [cytosol] + H+ [periplasm] => Choline [periplasm] + H+ [cytosol]. Choline transport via proton antiport (periplasm), encoded by COIDJP_04856.
- Choline [periplasm] + Sodium [periplasm] => Choline [cytosol] + Sodium [cytosol]. Choline  sodium cotransport, encoded by COIDJP_05140 or COIDJP_05783.
- ATP [cytosol] + D-Carnitine [periplasm] + H2O [cytosol] => ADP [cytosol] + D-Carnitine [cytosol] + H+ [cytosol] + Phosphate [cytosol]. D-carnitine transport via ABC system (periplasm), encoded by COIDJP_02370 and COIDJP_02372 and COIDJP_02373.
- D-Carnitine [cytosol] + L-Carnitine [periplasm] => D-Carnitine [periplasm] + L-Carnitine [cytosol]. L-carnitine/D-carnitine antiporter (periplasm), no gene assigned.
- D-Carnitine [periplasm] + H+ [periplasm] => D-Carnitine [cytosol] + H+ [cytosol]. D-carnitine outward transport (H+ antiport), encoded by COIDJP_01843 or COIDJP_05439.
- ATP [cytosol] + Chromate [periplasm] + H2O [cytosol] => ADP [cytosol] + Chromate [cytosol] + H+ [cytosol] + Phosphate [cytosol]. Chromate transport via ABC system (periplasm), encoded by COIDJP_06289 or (COIDJP_03673 and COIDJP_05182 and COIDJP_05183 and COIDJP_05184) or (COIDJP_05182 and COIDJP_05183 and COIDJP_05184 and COIDJP_05185).
- Chromate [cytosol] + H+ [periplasm] => Chromate [periplasm] + H+ [cytosol]. Chromate transport out via proton antiport (cytoplasm to periplasm), encoded by COIDJP_02913.
- ATP [cytosol] + L-Cysteine [cytosol] + H2O [cytosol] => ADP [cytosol] + L-Cysteine [periplasm] + H+ [cytosol] + Phosphate [cytosol]. L-cysteine export via ABC system (cytoplasm to periplasm) (EC 3.6.3.21), encoded by COIDJP_05223.
- ATP [cytosol] + L-Cysteine [periplasm] + H2O [cytosol] => ADP [cytosol] + L-Cysteine [cytosol] + H+ [cytosol] + Phosphate [cytosol]. L-cysteine uptake via ABC system (periplasm) (EC 3.6.3.21), encoded by (COIDJP_01144 and COIDJP_01726 and COIDJP_01727) or (COIDJP_05144 and COIDJP_05145 and COIDJP_05146).
- L-Cysteine [cytosol] => L-Cysteine [periplasm]. L-cysteine export via facilitated transport, encoded by COIDJP_03559 or COIDJP_04418 or COIDJP_05833.
- D Arabinose [periplasm] + ATP [cytosol] + H2O [cytosol] => ADP [cytosol] + D Arabinose [cytosol] + H+ [cytosol] + Phosphate [cytosol]. D-arabinose transport via ABC system (periplasm), encoded by COIDJP_00524 and COIDJP_00525 and COIDJP_00526.
- D Arabinose [cytosol] + H+ [periplasm] => D Arabinose [periplasm] + H+ [cytosol]. D-arabinose transport via proton antiport (periplasm), encoded by COIDJP_03971 or COIDJP_05753.
- Fe2+ [periplasm] + GTP [cytosol] + H2O [cytosol] => Fe2+ [cytosol] + GDP [cytosol] + H+ [cytosol] + Phosphate [cytosol]. Iron (II) transport via ABC system (GTP) (periplasm), encoded by COIDJP_06326.
- Fe2+ [cytosol] + H+ [periplasm] + Potassium [periplasm] => Fe2+ [periplasm] + H+ [cytosol] + Potassium [cytosol]. Iron(II) transport out via antiport (periplasm), encoded by COIDJP_01022 or (COIDJP_01015 and COIDJP_04185).
- ATP [cytosol] + Glycine betaine [periplasm] + H2O [cytosol] => ADP [cytosol] + Glycine betaine [cytosol] + H+ [cytosol] + Phosphate [cytosol]. Glycine betaine transport via ABC system (periplasm), encoded by (COIDJP_02370 and COIDJP_02372 and COIDJP_02373) or (COIDJP_03657 and COIDJP_05784 and COIDJP_05785) or (COIDJP_04534 and COIDJP_04535 and COIDJP_04537) or (COIDJP_04535 and COIDJP_04536 and COIDJP_04537) or (COIDJP_05784 and COIDJP_05785 and COIDJP_05786).
- Glycine betaine [cytosol] + H+ [periplasm] => Glycine betaine [periplasm] + H+ [cytosol]. Glycine betaine transport via proton antiport (periplasm), encoded by COIDJP_04856.
- Glycine betaine [periplasm] + H+ [periplasm] => Glycine betaine [cytosol] + H+ [cytosol]. Glycine betaine transport via proton symport (periplasm), encoded by COIDJP_01843 or COIDJP_02232.
- Glycine betaine [periplasm] + Sodium [periplasm] => Glycine betaine [cytosol] + Sodium [cytosol]. Betaine transport  sodium symport, encoded by COIDJP_05140 or COIDJP_05783.
- ATP [cytosol] + Reduced glutathione [cytosol] + H2O [cytosol] => ADP [cytosol] + Reduced glutathione [periplasm] + H+ [cytosol] + Phosphate [cytosol]. Glutathione export via ABC system (cytoplasm to periplasm), encoded by COIDJP_05223.
- ATP [cytosol] + Reduced glutathione [periplasm] + H2O [cytosol] => ADP [cytosol] + Reduced glutathione [cytosol] + H+ [cytosol] + Phosphate [cytosol]. Reduced glutathione via ABC system (periplasm), encoded by COIDJP_04340 and COIDJP_04341 and COIDJP_04342.
- ATP [cytosol] + H2O [cytosol] + L-Lysine [periplasm] => ADP [cytosol] + H+ [cytosol] + L-Lysine [cytosol] + Phosphate [cytosol]. L-lysine transport via ABC system (periplasm) (EC 3.6.3.21), encoded by (COIDJP_00967 and COIDJP_01672) or (COIDJP_01146 and COIDJP_01252) or (COIDJP_02911 and COIDJP_02964 and COIDJP_02965) or (COIDJP_00331 and COIDJP_00332 and COIDJP_00333 and COIDJP_00334) or (COIDJP_02963 and COIDJP_02964 and COIDJP_02965 and COIDJP_02966) or (COIDJP_05079 and COIDJP_05080 and COIDJP_05081 and COIDJP_05082).
- H+ [periplasm] + L-Lysine [cytosol] => H+ [cytosol] + L-Lysine [periplasm]. L-lysine transport out via proton antiport (cytoplasm to periplasm), encoded by COIDJP_00139 or COIDJP_04240.
- H+ [periplasm] + Melibiose [periplasm] => H+ [cytosol] + Melibiose [cytosol]. Melibiose transport in via symport (periplasm), no gene assigned.
- H+ [periplasm] + Melibiose [cytosol] => H+ [cytosol] + Melibiose [periplasm]. Melibiose transport in via antiport (periplasm), encoded by COIDJP_03971 or COIDJP_05753 or COIDJP_05996.
- Manganese [cytosol] => Manganese [periplasm]. Manganese transport in via permease (no H+), encoded by COIDJP_02207.
- H+ [periplasm] + Manganese [periplasm] => H+ [cytosol] + Manganese [cytosol]. Manganese (Mn+2) transport in via proton symport (periplasm), encoded by COIDJP_05392.
- ATP [cytosol] + H2O [cytosol] + Protoheme [periplasm] => ADP [cytosol] + H+ [cytosol] + Protoheme [cytosol] + Phosphate [cytosol]. Protoheme transport via ABC system  periplasm to cytosol, encoded by COIDJP_01587 and COIDJP_01588 and COIDJP_01589.
- ATP [cytosol] + H2O [cytosol] + Protoheme [cytosol] => ADP [cytosol] + H+ [cytosol] + Protoheme [periplasm] + Phosphate [cytosol]. Protoheme transport via ABC system (periplasm) (EC 3.6.3.41), encoded by COIDJP_03701 or (COIDJP_03703 and COIDJP_03704 and COIDJP_03705).
- H+ [periplasm] + L-Serine [periplasm] => H+ [cytosol] + L-Serine [cytosol]. L-serine reversible transport via proton symport (periplasm), encoded by COIDJP_01904.
- L-Serine [cytosol] => L-Serine [periplasm]. L-serine export via facilitated transport, encoded by COIDJP_05833.
- Sodium [periplasm] + L-Serine [periplasm] => Sodium [cytosol] + L-Serine [cytosol]. L-serine via sodium symport (periplasm), encoded by COIDJP_03291.
- ATP [cytosol] + H2O [cytosol] + Spermidine [periplasm] => ADP [cytosol] + H+ [cytosol] + Phosphate [cytosol] + Spermidine [cytosol]. Spermidine transport via ABC system (periplasm) (EC 3.6.3.31), encoded by (COIDJP_02749 and COIDJP_04218) or (COIDJP_02749 and COIDJP_04218 and COIDJP_04221) or (COIDJP_01700 and COIDJP_02751 and COIDJP_06320 and COIDJP_06321) or (COIDJP_01702 and COIDJP_01703 and COIDJP_02752 and COIDJP_06320) or (COIDJP_02749 and COIDJP_04218 and COIDJP_04220 and COIDJP_04221) or (COIDJP_05902 and COIDJP_05903 and COIDJP_05904 and COIDJP_05905).
- H+ [periplasm] + Spermidine [cytosol] => H+ [cytosol] + Spermidine [periplasm]. Spermidine transport out via proton antiport (periplasm), encoded by COIDJP_00689.
- 2 H+ [periplasm] + Succinate [periplasm] => 2 H+ [cytosol] + Succinate [cytosol]. Succinate transport via proton symport (2 H) (periplasm), encoded by COIDJP_00412 or COIDJP_02186 or COIDJP_06163.
- Succinate [cytosol] + L-tartrate [periplasm] <=> Succinate [periplasm] + L-tartrate [cytosol]. Tartrate/succinate antiporter (periplasm), no gene assigned.
- ATP [cytosol] + H2O [cytosol] + L-Threonine [periplasm] => ADP [cytosol] + H+ [cytosol] + Phosphate [cytosol] + L-Threonine [cytosol]. L-threonine transport via ABC system (periplasm), encoded by COIDJP_02093 or (COIDJP_01002 and COIDJP_02093) or (COIDJP_04002 and COIDJP_04003 and COIDJP_04004 and COIDJP_04005 and COIDJP_04006).
- H+ [periplasm] + L-Threonine [cytosol] => H+ [cytosol] + L-Threonine [periplasm]. L-threonine efflux transport via proton antiport (periplasm), encoded by COIDJP_03552 or COIDJP_03932 or COIDJP_06366.
- Sodium [periplasm] + L-Threonine [periplasm] => Sodium [cytosol] + L-Threonine [cytosol]. L-threonine  via sodium symport (periplasm), encoded by COIDJP_03291.
- ATP [cytosol] + H2O [cytosol] + L-Valine [periplasm] => ADP [cytosol] + H+ [cytosol] + Phosphate [cytosol] + L-Valine [cytosol]. L-valine transport via ABC system (periplasm), encoded by COIDJP_02093 or (COIDJP_01002 and COIDJP_02093) or (COIDJP_01455 and COIDJP_02092 and COIDJP_02093) or (COIDJP_00047 and COIDJP_00048 and COIDJP_00049 and COIDJP_00050) or (COIDJP_04002 and COIDJP_04003 and COIDJP_04004 and COIDJP_04005 and COIDJP_04006) or (COIDJP_04784 and COIDJP_04785 and COIDJP_04786 and COIDJP_04787 and COIDJP_04788).
- H+ [periplasm] + L-Valine [cytosol] => H+ [cytosol] + L-Valine [periplasm]. L-valine transport out via proton antiport (periplasm), encoded by COIDJP_01477.
- H+ [periplasm] + L-Valine [periplasm] => H+ [cytosol] + L-Valine [cytosol]. L-valine reversible transport via proton symport (periplasm), encoded by COIDJP_00645 or COIDJP_01477.